A KEGG organism pathway
Organism: Paraoerskovia sediminicola (Prokaryotes > Bacteria > Actinomycetota > Paraoerskovia) (part 1 of 2)
Derived from the reference map by orthology, which does not show that the pathway is active here.

Reaction sequence 1:
(1) beta-D-Glucose 6-phosphate <=> D-Glucono-1,5-lactone 6-phosphate. beta-D-Glucose 6-phosphate + NADP+ <=> D-Glucono-1,5-lactone 6-phosphate + NADPH + H+ (R02736, EC 1.1.1.363, 1.1.1.49). Catalysed by glucose-6-phosphate 1-dehydrogenase: GCM125_15340, GCM125_28780. Alternatively: beta-D-Glucose 6-phosphate + NAD+ <=> D-Glucono-1,5-lactone 6-phosphate + NADH + H+ (R10907, EC 1.1.1.363). Catalysed by glucose-6-phosphate 1-dehydrogenase: GCM125_15340, GCM125_28780.
(2) D-Glucono-1,5-lactone 6-phosphate <=> 6-Phospho-D-gluconate. D-Glucono-1,5-lactone 6-phosphate + H2O <=> 6-Phospho-D-gluconate (R02035, EC 3.1.1.31). Catalysed by 6-phosphogluconolactonase: GCM125_28750.
(3) 6-Phospho-D-gluconate <=> D-Ribulose 5-phosphate. 6-Phospho-D-gluconate + NADP+ <=> D-Ribulose 5-phosphate + CO2 + NADPH + H+ (R01528, EC 1.1.1.44). Catalysed by 6-phosphogluconate dehydrogenase: GCM125_13680, GCM125_26970. Alternatively: 6-Phospho-D-gluconate + NAD+ <=> D-Ribulose 5-phosphate + CO2 + NADH + H+ (R10221, EC 1.1.1.343). Catalysed by 6-phosphogluconate dehydrogenase: GCM125_13680, GCM125_26970.
(4) D-Ribulose 5-phosphate <=> D-Xylulose 5-phosphate (R01529, EC 5.1.3.1). Catalysed by ribulose-phosphate 3-epimerase: rpe (GCM125_29550).
(5) From the product of step 3: D-Ribulose 5-phosphate <=> D-Ribose 5-phosphate. D-Ribose 5-phosphate <=> D-Ribulose 5-phosphate (R01056, EC 5.3.1.6). Catalysed by ribose 5-phosphate isomerase B: GCM125_00350, GCM125_33040.
(6) D-Ribose 5-phosphate + D-Xylulose 5-phosphate <=> Sedoheptulose 7-phosphate + D-Glyceraldehyde 3-phosphate. Sedoheptulose 7-phosphate + D-Glyceraldehyde 3-phosphate <=> D-Ribose 5-phosphate + D-Xylulose 5-phosphate (R01641, EC 2.2.1.1). Catalysed by transketolase: tktA (GCM125_28800).
(7) Sedoheptulose 7-phosphate + D-Glyceraldehyde 3-phosphate <=> D-Erythrose 4-phosphate + D-Fructose 6-phosphate (R08575, EC 2.2.1.2). Catalysed by transaldolase: tal (GCM125_28790).
(8) D-Erythrose 4-phosphate + D-Xylulose 5-phosphate <=> D-Fructose 6-phosphate + D-Glyceraldehyde 3-phosphate. D-Fructose 6-phosphate + D-Glyceraldehyde 3-phosphate <=> D-Erythrose 4-phosphate + D-Xylulose 5-phosphate (R01067, EC 2.2.1.1). Catalysed by transketolase: tktA.
(9) D-Fructose 6-phosphate <=> alpha-D-Glucose 6-phosphate. alpha-D-Glucose 6-phosphate <=> D-Fructose 6-phosphate (R13199, EC 5.3.1.9). Catalysed by glucose-6-phosphate isomerase: pgi (GCM125_17090).
(10) alpha-D-Glucose 6-phosphate <=> beta-D-Glucose 6-phosphate (R02739, EC 5.3.1.9). Catalysed by glucose-6-phosphate isomerase: pgi.

Reaction sequence 2 (genes listed for only part of it):
(1) Oxaloacetate + Propanoyl-CoA <=> 2-Methylcitrate. Reaction R00931. No gene is listed for this step.
(2) 2-Methylcitrate <=> 2-Methyl-trans-aconitate. Reaction R11263. No gene is listed for this step.
(3) 2-Methyl-trans-aconitate <=> (Z)-But-2-ene-1,2,3-tricarboxylate. Reaction R11264. No gene is listed for this step.
Alternative to steps 2-3: 2-Methylcitrate <=> (Z)-But-2-ene-1,2,3-tricarboxylate. 2-Methylcitrate <=> (Z)-But-2-ene-1,2,3-tricarboxylate + H2O (R04424, EC 4.2.1.79). Catalysed by 2-methylcitrate dehydratase: GCM125_18470.
(4) (Z)-But-2-ene-1,2,3-tricarboxylate <=> (2S,3R)-3-Hydroxybutane-1,2,3-tricarboxylate. Reaction R04425. No gene is listed for this step.
(5) (2S,3R)-3-Hydroxybutane-1,2,3-tricarboxylate <=> Succinate. (2S,3R)-3-Hydroxybutane-1,2,3-tricarboxylate <=> Pyruvate + Succinate (R00409, EC 4.1.3.30). Catalysed by isocitrate/methylisocitrate lyase: GCM125_02810; methylisocitrate lyase: GCM125_18480.
(6) Succinate <=> Fumarate. Quinone + Succinate <=> Hydroquinone + Fumarate (R02164, EC 1.3.5.1). Catalysed by succinate dehydrogenase flavoprotein subunit: GCM125_02210, GCM125_06950; succinate dehydrogenase iron-sulfur subunit: GCM125_02220; succinate dehydrogenase cytochrome b subunit: GCM125_02190; succinate dehydrogenase membrane anchor subunit: GCM125_02200.
(7) Fumarate <=> (S)-Malate. (S)-Malate <=> Fumarate + H2O (R01082, EC 4.2.1.2). Catalysed by fumarate hydratase, class II: fumC (GCM125_02660).
(8) (S)-Malate <=> Oxaloacetate. (S)-Malate + NAD+ <=> Oxaloacetate + NADH + H+ (R00342, EC 1.1.1.37). Catalysed by malate dehydrogenase: mdh (GCM125_03620). Alternatively: (S)-Malate + Quinone <=> Oxaloacetate + Hydroquinone (R00361, EC 1.1.5.4). Catalysed by malate dehydrogenase (quinone): GCM125_24560.

Reaction sequence 3:
(1) Acetyl-CoA <=> Acetyl phosphate. Acetyl-CoA + Orthophosphate <=> CoA + Acetyl phosphate (R00230, EC 2.3.1.8). Catalysed by phosphate acetyltransferase: GCM125_04330.
(2) Acetyl phosphate <=> Acetate. ATP + Acetate <=> ADP + Acetyl phosphate (R00315, EC 2.7.2.1). Catalysed by acetate kinase: GCM125_04340.

Reaction sequence 4 (genes listed for only part of it):
(1) CO2 + D-Ribulose 1,5-bisphosphate <=> 3-Phospho-D-glycerate. Reaction R00024. No gene is listed for this step.
(2) 3-Phospho-D-glycerate <=> 3-Phospho-D-glyceroyl phosphate. ATP + 3-Phospho-D-glycerate <=> ADP + 3-Phospho-D-glyceroyl phosphate (R01512, EC 2.7.2.3). Catalysed by phosphoglycerate kinase: pgk (GCM125_28710).
(3) 3-Phospho-D-glyceroyl phosphate <=> D-Glyceraldehyde 3-phosphate. D-Glyceraldehyde 3-phosphate + Orthophosphate + NAD+ <=> 3-Phospho-D-glyceroyl phosphate + NADH + H+ (R01061, EC 1.2.1.12). Catalysed by glyceraldehyde 3-phosphate dehydrogenase (phosphorylating): GCM125_28700.
(4) D-Glyceraldehyde 3-phosphate <=> Glycerone phosphate (R01015, EC 5.3.1.1). Catalysed by triosephosphate isomerase (TIM): tpiA (GCM125_28720).
(5) D-Glyceraldehyde 3-phosphate + Glycerone phosphate <=> D-Fructose 1,6-bisphosphate. D-Fructose 1,6-bisphosphate <=> Glycerone phosphate + D-Glyceraldehyde 3-phosphate (R01068, EC 4.1.2.13). Catalysed by fructose-bisphosphate aldolase, class II: GCM125_08910.
(6) D-Fructose 1,6-bisphosphate <=> D-Fructose 6-phosphate. Reaction R00762. No gene is listed for this step.
(7) D-Fructose 6-phosphate + D-Glyceraldehyde 3-phosphate <=> D-Erythrose 4-phosphate + D-Xylulose 5-phosphate. Reaction R01067 (tktA), as in step 8 of reaction sequence 1.
(8) D-Erythrose 4-phosphate + Glycerone phosphate <=> Sedoheptulose 1,7-bisphosphate. Sedoheptulose 1,7-bisphosphate <=> Glycerone phosphate + D-Erythrose 4-phosphate (R01829, EC 4.1.2.13). Catalysed by fructose-bisphosphate aldolase, class II: GCM125_08910.
(9) From the product of step 7: D-Erythrose 4-phosphate + D-Fructose 6-phosphate <=> Sedoheptulose 7-phosphate + D-Glyceraldehyde 3-phosphate. Reaction R08575 (tal), as in step 7 of reaction sequence 1.
(10) From the product of step 8: Sedoheptulose 1,7-bisphosphate <=> Sedoheptulose 7-phosphate. Reaction R01845. No gene is listed for this step.
(11) Sedoheptulose 7-phosphate + D-Glyceraldehyde 3-phosphate <=> D-Ribose 5-phosphate + D-Xylulose 5-phosphate. Reaction R01641 (tktA), as in step 6 of reaction sequence 1.
(12) D-Ribose 5-phosphate <=> D-Ribulose 5-phosphate. Reaction R01056 (GCM125_00350, GCM125_33040), as in step 5 of reaction sequence 1.
(13) From the product of step 11: D-Xylulose 5-phosphate <=> D-Ribulose 5-phosphate. Reaction R01529 (rpe), as in step 4 of reaction sequence 1.
(14) D-Ribulose 5-phosphate <=> D-Ribulose 1,5-bisphosphate. Reaction R01523. No gene is listed for this step.

Reaction sequence 5 (genes listed for only part of it):
(1) Acetyl-CoA <=> Pyruvate. Reaction R01196 or R10866. No gene is listed for this step.
(2) Pyruvate <=> Phosphoenolpyruvate. ATP + Pyruvate + Orthophosphate <=> AMP + Phosphoenolpyruvate + Diphosphate (R00206, EC 2.7.9.1). Catalysed by pyruvate, orthophosphate dikinase: GCM125_27160.
(3) Phosphoenolpyruvate <=> Oxaloacetate. Orthophosphate + Oxaloacetate <=> H2O + Phosphoenolpyruvate + CO2 (R00345, EC 4.1.1.31). Catalysed by phosphoenolpyruvate carboxylase: GCM125_10350.
(4) Oxaloacetate <=> (S)-Malate. Reaction R00342 (mdh), as in step 8 of reaction sequence 2.
(5) (S)-Malate <=> Fumarate. Reaction R01082 (fumC), as in step 7 of reaction sequence 2.
(6) Fumarate <=> Succinate. Reaction R02164 (GCM125_02210, GCM125_06950, GCM125_02220, GCM125_02190, GCM125_02200), as in step 6 of reaction sequence 2.
(7) Succinate <=> Succinyl-CoA. ATP + Succinate + CoA <=> ADP + Orthophosphate + Succinyl-CoA (R00405, EC 6.2.1.5). Catalysed by succinyl-CoA synthetase alpha subunit: GCM125_03730; succinyl-CoA synthetase beta subunit: sucC (GCM125_03740).
(8) Succinyl-CoA <=> 2-Oxoglutarate. Reaction R01197. No gene is listed for this step.
(9) 2-Oxoglutarate <=> Isocitrate. Isocitrate + NADP+ <=> 2-Oxoglutarate + CO2 + NADPH + H+ (R00267, EC 1.1.1.42). Catalysed by isocitrate dehydrogenase: icd (GCM125_03650).
(10) Isocitrate <=> cis-Aconitate. Isocitrate <=> cis-Aconitate + H2O (R01900, EC 4.2.1.3). Catalysed by aconitate hydratase: GCM125_26800.
(11) cis-Aconitate <=> Citrate. Citrate <=> cis-Aconitate + H2O (R01325, EC 4.2.1.3). Catalysed by aconitate hydratase: GCM125_26800.
(12) Citrate <=> (3S)-Citryl-CoA. Reaction R01322. No gene is listed for this step.
(13) (3S)-Citryl-CoA <=> Oxaloacetate + Acetyl-CoA. Reaction R00354. No gene is listed for this step.

Reaction sequence 6 (genes listed for only part of it):
(1) 5-Amino-6-(1-D-ribitylamino)uracil <=> 5-Amino-5-(4-hydroxybenzyl)-6-(D-ribitylimino)-5,6-dihydrouracil. Reaction R12161. No gene is listed for this step.
(2) 5-Amino-5-(4-hydroxybenzyl)-6-(D-ribitylimino)-5,6-dihydrouracil <=> 7,8-Didemethyl-8-hydroxy-5-deazariboflavin. Reaction R12162. No gene is listed for this step.
(3) New starting compound: (2S)-2-Phospholactate <=> (2S)-Lactyl-2-diphospho-5'-guanosine. (2S)-2-Phospholactate + GTP <=> (2S)-Lactyl-2-diphospho-5'-guanosine + Diphosphate (R09397, EC 2.7.7.68). Catalysed by 2-phospho-L-lactate/phosphoenolpyruvate guanylyltransferase: cofC_1 (GCM125_00160), cofC_2 (GCM125_32850).
(4) (2S)-Lactyl-2-diphospho-5'-guanosine + 7,8-Didemethyl-8-hydroxy-5-deazariboflavin <=> Coenzyme F420-0. 7,8-Didemethyl-8-hydroxy-5-deazariboflavin + (2S)-Lactyl-2-diphospho-5'-guanosine <=> Coenzyme F420-0 + GMP (R09398, EC 2.7.8.28). Catalysed by LPPG:FO 2-phospho-L-lactate transferase: cofD_1 (GCM125_00150), cofD_2 (GCM125_32840).
(5) Coenzyme F420-0 <=> Coenzyme F420-1. Coenzyme F420-0 + GTP + L-Glutamate <=> Coenzyme F420-1 + GDP + Orthophosphate (R09399, EC 6.3.2.31). Catalysed by dehydro coenzyme F420 reductase / coenzyme F420-0:L-glutamate ligase / coenzyme F420-1:gamma-L-glutamate ligase: GCM125_00170, GCM125_32860.
(6) Coenzyme F420-1 <=> Coenzyme F420. Coenzyme F420-1 + GTP + L-Glutamate <=> Coenzyme F420 + GDP + Orthophosphate (R09400, EC 6.3.2.34). Catalysed by dehydro coenzyme F420 reductase / coenzyme F420-0:L-glutamate ligase / coenzyme F420-1:gamma-L-glutamate ligase: GCM125_00170, GCM125_32860.

Reaction sequence 7 (genes listed for only part of it):
(1) D-Gluconic acid <=> 2-Dehydro-3-deoxy-D-gluconate. Reaction R01538. No gene is listed for this step.
(2) 2-Dehydro-3-deoxy-D-gluconate <=> 2-Dehydro-3-deoxy-6-phospho-D-gluconate. ATP + 2-Dehydro-3-deoxy-D-gluconate <=> ADP + 2-Dehydro-3-deoxy-6-phospho-D-gluconate (R01541, EC 2.7.1.45). Catalysed by 2-dehydro-3-deoxygluconokinase: GCM125_02850, GCM125_12600.
(3) 2-Dehydro-3-deoxy-6-phospho-D-gluconate <=> D-Glyceraldehyde 3-phosphate + Pyruvate (R05605, EC 4.1.2.14). Catalysed by 2-dehydro-3-deoxyphosphogluconate aldolase / (4S)-4-hydroxy-2-oxoglutarate aldolase: eda (GCM125_02860), GCM125_12560.
(4) D-Glyceraldehyde 3-phosphate <=> 3-Phospho-D-glyceroyl phosphate. Reaction R01061 (GCM125_28700), as in step 3 of reaction sequence 4.
(5) 3-Phospho-D-glyceroyl phosphate <=> 3-Phospho-D-glycerate. Reaction R01512 (pgk), as in step 2 of reaction sequence 4.

Reaction sequence 8 (genes listed for only part of it):
(1) Sulfate <=> Adenylyl sulfate. ATP + Sulfate <=> Diphosphate + Adenylyl sulfate (R00529, EC 2.7.7.4). Catalysed by sulfate adenylyltransferase subunit 1: GCM125_03890; sulfate adenylyltransferase subunit 2: GCM125_03880.
(2) Adenylyl sulfate <=> 3'-Phosphoadenylyl sulfate. Reaction R00509. No gene is listed for this step.
(3) 3'-Phosphoadenylyl sulfate <=> Sulfite. Thioredoxin + 3'-Phosphoadenylyl sulfate <=> Thioredoxin disulfide + Sulfite + Adenosine 3',5'-bisphosphate (R02021, EC 1.8.4.8). Catalysed by phosphoadenosine phosphosulfate reductase: GCM125_03860.
(4) Sulfite <=> Hydrogen sulfide. Hydrogen sulfide + 6 Oxidized ferredoxin + 3 H2O <=> Sulfite + 6 Reduced ferredoxin + 6 H+ (R00859, EC 1.8.7.1). Catalysed by sulfite reductase (ferredoxin): GCM125_03850.

Reaction sequence 9:
(1) Nitrate <=> Nitrite. Nitrite + Acceptor + H2O <=> Nitrate + Reduced acceptor (R00798, EC 1.7.99.-). Catalysed by nitrate reductase / nitrite oxidoreductase, beta subunit: GCM125_16890, narH (GCM125_16910); assimilatory nitrate reductase catalytic subunit: nasA (GCM125_07890). Alternatively: Nitrate + Hydroquinone <=> Nitrite + Quinone + H2O (R09497, EC 1.7.5.1). Catalysed by nitrate reductase / nitrite oxidoreductase, beta subunit: GCM125_16890, narH.
(2) Nitrite <=> Ammonia. Ammonia + 3 NAD+ + 2 H2O <=> Nitrite + 3 NADH + 3 H+ (R00787, EC 1.7.1.15). Catalysed by nitrite reductase (NADH) large subunit: GCM125_07870, nasB (GCM125_07920); nitrite reductase (NADH) small subunit: GCM125_07840, GCM125_07910.

Further reactions:
Acetyl-CoA <=> Malonyl-CoA. ATP + Acetyl-CoA + HCO3- <=> ADP + Orthophosphate + Malonyl-CoA (R00742, EC 6.4.1.2). Catalysed by acetyl-CoA/propionyl-CoA/long-chain acyl-CoA carboxylase, biotin carboxylase, biotin carboxyl carrier protein: GCM125_01970, GCM125_04230.
Propanoyl-CoA <=> (S)-Methylmalonyl-CoA. ATP + Propanoyl-CoA + HCO3- <=> ADP + Orthophosphate + (S)-Methylmalonyl-CoA (R01859, EC 6.4.1.3). Catalysed by acetyl-CoA/propionyl-CoA/long-chain acyl-CoA carboxylase, biotin carboxylase, biotin carboxyl carrier protein: GCM125_01970, GCM125_04230; propionyl-CoA/long-chain acyl-CoA carboxylase carboxyl transferase subunit: GCM125_01890.
Acetoacetyl-CoA <=> Acetyl-CoA. 2 Acetyl-CoA <=> CoA + Acetoacetyl-CoA (R00238, EC 2.3.1.16, 2.3.1.9). Catalysed by acetyl-CoA C-acetyltransferase: mmgA (GCM125_00720), atoB (GCM125_08700), GCM125_11940, GCM125_18000; acetyl-CoA acyltransferase: GCM125_26930.
Catechol <=> 2-Hydroxymuconate semialdehyde. Catechol + Oxygen <=> 2-Hydroxymuconate semialdehyde (R00816, EC 1.13.11.2). Catalysed by catechol 2,3-dioxygenase: GCM125_02890.
2-Hydroxymuconate <=> gamma-Oxalocrotonate (R03966, EC 5.3.2.6). Catalysed by 4-oxalocrotonate tautomerase: GCM125_12950.
Acetaldehyde <=> Acetyl-CoA. Acetaldehyde + CoA + NAD+ <=> Acetyl-CoA + NADH + H+ (R00228, EC 1.2.1.10). Catalysed by acetaldehyde dehydrogenase / alcohol dehydrogenase: adhE (GCM125_23090).
4-Methylcatechol <=> 2-Hydroxy-5-methyl-cis,cis-muconic semialdehyde. 4-Methylcatechol + Oxygen <=> 2-Hydroxy-5-methyl-cis,cis-muconic semialdehyde (R05295, EC 1.13.11.2). Catalysed by catechol 2,3-dioxygenase: GCM125_02890.
2-Hydroxy-5-methyl-cis,cis-muconate <=> 2-Oxo-5-methyl-cis-muconate (R05389, EC 5.3.2.6). Catalysed by 4-oxalocrotonate tautomerase: GCM125_12950.
Oxaloacetate + Acetyl-CoA <=> Citrate. Citrate + CoA <=> Acetyl-CoA + H2O + Oxaloacetate (R00351, EC 2.3.3.1). Catalysed by citrate synthase: GCM125_02370, GCM125_18500.
Isocitrate <=> Oxalosuccinate. Isocitrate + NADP+ <=> Oxalosuccinate + NADPH + H+ (R01899, EC 1.1.1.42). Catalysed by isocitrate dehydrogenase: icd.
Oxalosuccinate <=> 2-Oxoglutarate. Oxalosuccinate <=> 2-Oxoglutarate + CO2 (R00268, EC 1.1.1.42). Catalysed by isocitrate dehydrogenase: icd.
2-Oxoglutarate <=> L-Glutamate. L-Glutamate + NADP+ + H2O <=> 2-Oxoglutarate + Ammonia + NADPH + H+ (R00248, EC 1.4.1.13, 1.4.1.3). Catalysed by glutamate dehydrogenase (NAD(P)+): GCM125_21060; glutamate synthase (NADPH) large chain: GCM125_28370; glutamate synthase (NADPH) small chain: gltD (GCM125_28380).
5-Oxopentanoate <=> Glutarate. 5-Oxopentanoate + NAD+ + H2O <=> Glutarate + NADH + H+ (R02401, EC 1.2.1.20). Catalysed by succinate-semialdehyde dehydrogenase / glutarate-semialdehyde dehydrogenase: gabD (GCM125_10310), GCM125_24240.
Glutaryl-CoA <=> Crotonoyl-CoA. Glutaryl-CoA + Electron-transferring flavoprotein <=> Crotonoyl-CoA + Reduced electron-transferring flavoprotein + CO2 (R02488, EC 1.3.8.6). Catalysed by glutaryl-CoA dehydrogenase: GCM125_18010.
Glycine <=> L-Serine. 5,10-Methylenetetrahydrofolate + Glycine + H2O <=> Tetrahydrofolate + L-Serine (R00945, EC 2.1.2.1). Catalysed by glycine hydroxymethyltransferase: glyA (GCM125_03480).
D-Glycerate <=> 2-Phospho-D-glycerate. D-Glycerate + ATP <=> 2-Phospho-D-glycerate + ADP (R08572, EC 2.7.1.165). Catalysed by glycerate 2-kinase: GCM125_27520.
2-Phospho-D-glycerate <=> Phosphoenolpyruvate. 2-Phospho-D-glycerate <=> Phosphoenolpyruvate + H2O (R00658, EC 4.2.1.11). Catalysed by enolase 1/2/3: eno_1 (GCM125_12440), eno_2 (GCM125_20530).
trans-Cinnamate <=> cis-3-(3-Carboxyethenyl)-3,5-cyclohexadiene-1,2-diol. trans-Cinnamate + Oxygen + NADH + H+ <=> cis-3-(3-Carboxyethenyl)-3,5-cyclohexadiene-1,2-diol + NAD+ (R06783, EC 1.14.12.19). Catalysed by 3-phenylpropionate/trans-cinnamate dioxygenase ferredoxin reductase component: GCM125_03690; 3-phenylpropionate/trans-cinnamate dioxygenase ferredoxin component: GCM125_30520.
3-Oxoadipyl-CoA <=> Succinyl-CoA. Succinyl-CoA + Acetyl-CoA <=> CoA + 3-Oxoadipyl-CoA (R00829, EC 2.3.1.16). Catalysed by acetyl-CoA acyltransferase: GCM125_26930.
Acetate <=> Acetyl-CoA. ATP + Acetate + CoA <=> AMP + Diphosphate + Acetyl-CoA (R00235, EC 6.2.1.1). Catalysed by acetyl-CoA synthetase: acsA (GCM125_08040).
10-Formyltetrahydrofolate <=> 5,10-Methenyltetrahydrofolate. 5,10-Methenyltetrahydrofolate + H2O <=> 10-Formyltetrahydrofolate + H+ (R01655, EC 3.5.4.9). Catalysed by methylenetetrahydrofolate dehydrogenase (NADP+) / methenyltetrahydrofolate cyclohydrolase: folD (GCM125_03460).
5,10-Methenyltetrahydrofolate <=> 5,10-Methylenetetrahydrofolate. 5,10-Methylenetetrahydrofolate + NADP+ <=> 5,10-Methenyltetrahydrofolate + NADPH (R01220, EC 1.5.1.5). Catalysed by methylenetetrahydrofolate dehydrogenase (NADP+) / methenyltetrahydrofolate cyclohydrolase: folD.
5,10-Methylenetetrahydrofolate <=> 5-Methyltetrahydrofolate. 5-Methyltetrahydrofolate + NAD+ <=> 5,10-Methylenetetrahydrofolate + NADH + H+ (R07168, EC 1.5.1.54). Catalysed by methylenetetrahydrofolate reductase (NADH): GCM125_14740.
(2R)-3-Sulfolactate <=> 3-Sulfopyruvate. (2R)-3-Sulfolactate + NAD+ <=> 3-Sulfopyruvate + NADH + H+ (R07136, EC 1.1.1.37). Catalysed by malate dehydrogenase: mdh.
D-Galactonate <=> 2-Dehydro-3-deoxy-D-galactonate. D-Galactonate <=> 2-Dehydro-3-deoxy-D-galactonate + H2O (R03033, EC 4.2.1.6). Catalysed by galactonate dehydratase: dgoA (GCM125_12480), GCM125_12550.
L-Aspartate <=> 4-Phospho-L-aspartate. ATP + L-Aspartate <=> ADP + 4-Phospho-L-aspartate (R00480, EC 2.7.2.4). Catalysed by aspartate kinase: GCM125_18270.
4-Phospho-L-aspartate <=> L-Aspartate 4-semialdehyde. L-Aspartate 4-semialdehyde + Orthophosphate + NADP+ <=> 4-Phospho-L-aspartate + NADPH + H+ (R02291, EC 1.2.1.11). Catalysed by aspartate-semialdehyde dehydrogenase: asd (GCM125_18280).
L-Ribulose 5-phosphate <=> D-Xylulose 5-phosphate (R05850, EC 5.1.3.4). Catalysed by L-ribulose-5-phosphate 4-epimerase: GCM125_06180.
D-Galacturonate <=> D-Tagaturonate (R01983, EC 5.3.1.12). Catalysed by glucuronate isomerase: uxaC (GCM125_07160), GCM125_16250.
3-Oxopropanoate <=> Acetyl-CoA. 3-Oxopropanoate + CoA + NAD+ <=> Acetyl-CoA + CO2 + NADH + H+ (R00705, EC 1.2.1.18, 1.2.1.27). Catalysed by malonate-semialdehyde dehydrogenase (acetylating) / methylmalonate-semialdehyde dehydrogenase: GCM125_14060.
3-Oxopropanoate <=> Acetyl-CoA. 3-Oxopropanoate + CoA + NADP+ <=> Acetyl-CoA + CO2 + NADPH + H+ (R00706, EC 1.2.1.18). Catalysed by malonate-semialdehyde dehydrogenase (acetylating) / methylmalonate-semialdehyde dehydrogenase: GCM125_14060.
D-Fructose 6-phosphate <=> D-Fructose 1,6-bisphosphate. ATP + D-Fructose 6-phosphate <=> ADP + D-Fructose 1,6-bisphosphate (R00756, EC 2.7.1.11). Catalysed by ATP-dependent phosphofructokinase / diphosphate-dependent phosphofructokinase: GCM125_28480.
Acetaldehyde <=> Acetate. Acetaldehyde + NADP+ + H2O <=> Acetate + NADPH + H+ (R00711, EC 1.2.1.-). Catalysed by aldehyde dehydrogenase: GCM125_09300.
Glycolaldehyde <=> Glycolate. Glycolaldehyde + NAD+ + H2O <=> Glycolate + NADH + H+ (R01333, EC 1.2.1.21). Catalysed by lactaldehyde dehydrogenase / glycolaldehyde dehydrogenase: GCM125_12410, GCM125_12540.
(S)-Malate <=> Glyoxylate. (S)-Malate + CoA <=> Acetyl-CoA + H2O + Glyoxylate (R00472, EC 2.3.3.9). Catalysed by malate synthase: aceB (GCM125_02820), GCM125_27460.
Pyruvate <=> Phosphoenolpyruvate. ATP + Pyruvate <=> ADP + Phosphoenolpyruvate (R00200, EC 2.7.1.40). Catalysed by pyruvate kinase: GCM125_28390.
Phosphoenolpyruvate <=> Enolpyruvoyl-2-diphospho-5'-guanosine. Phosphoenolpyruvate + GTP <=> Enolpyruvoyl-2-diphospho-5'-guanosine + Diphosphate (R12646, EC 2.7.7.105). Catalysed by 2-phospho-L-lactate/phosphoenolpyruvate guanylyltransferase: cofC_1, cofC_2.
Enolpyruvoyl-2-diphospho-5'-guanosine + 7,8-Didemethyl-8-hydroxy-5-deazariboflavin <=> Dehydro coenzyme F420-0. Enolpyruvoyl-2-diphospho-5'-guanosine + 7,8-Didemethyl-8-hydroxy-5-deazariboflavin <=> GMP + Dehydro coenzyme F420-0 (R12648, EC 2.7.8.28). Catalysed by LPPG:FO 2-phospho-L-lactate transferase: cofD_1, cofD_2.
Dehydro coenzyme F420-0 <=> Coenzyme F420-0. Coenzyme F420-0 + FMN <=> Dehydro coenzyme F420-0 + Reduced FMN (R12720, EC 1.3.8.17). Catalysed by dehydro coenzyme F420 reductase / coenzyme F420-0:L-glutamate ligase / coenzyme F420-1:gamma-L-glutamate ligase: GCM125_00170, GCM125_32860.
Pyruvate <=> Acetyl-CoA. Pyruvate + CoA + NAD+ <=> Acetyl-CoA + CO2 + NADH + H+ (R00209, EC 1.2.1.104). Catalysed by pyruvate dehydrogenase E1 component: GCM125_25600; dihydrolipoyl dehydrogenase: GCM125_24410, pdhD (GCM125_25960).
Pyruvate <=> Acetyl-CoA. Acetyl-CoA + Formate <=> CoA + Pyruvate (R00212, EC 2.3.1.54). Catalysed by formate C-acetyltransferase: GCM125_26870.

Name of this pathway: Microbial metabolism in diverse environments - Paraoerskovia sediminicola
KEGG pathway psek01120
Class: Pathway map
